Cardiolipin Biosynthesis CL(22:5(7Z,10Z,13Z,16Z,19Z)/16:1(9Z)/16:0/22:6(4Z,7Z,10Z,13Z,16Z,19Z)) (SMP0317001)

Organism: Mus musculus
Category: Metabolite Pathway / Metabolic

Reactions among these elements:
1. Dihydroxyacetone phosphate + NADH => Glycerol 3-phosphate + NAD; catalyst: Glycerol-3-phosphate dehydrogenase [NAD(+)], cytoplasmic (Gpd1)
2. Clupanodonoyl-CoA + Glycerol 3-phosphate => Coenzyme A + LysoPA(22:5(7Z,10Z,13Z,16Z,19Z)/0:0); catalyst: Glycerol-3-phosphate acyltransferase (Gpam)
3. LysoPA(22:5(7Z,10Z,13Z,16Z,19Z)/0:0) + Palmitoleyl-CoA => PA(22:5(7Z,10Z,13Z,16Z,19Z)/16:1(9Z)) + Coenzyme A; catalyst: 1-Acyl-sn-glycerol-3-phosphate acyltransferase epsilon (Agpat5)
4. Cytidine triphosphate + PA(22:5(7Z,10Z,13Z,16Z,19Z)/16:1(9Z)) => Pyrophosphate + CDP-DG(22:5(7Z,10Z,13Z,16Z,19Z)/16:1(9Z)); catalyst: Phosphatidate cytidylyltransferase 2 (Cds2)
5. CDP-DG(22:5(7Z,10Z,13Z,16Z,19Z)/16:1(9Z)) + Glycerol 3-phosphate => PGP(22:5(7Z,10Z,13Z,16Z,19Z)/16:1(9Z)) + Cytidine monophosphate; catalyst: CDP-diacylglycerol--glycerol-3-phosphate 3-phosphatidyltransferase, mitochondrial (Pgs1)

Proteins:
Glycerol-3-phosphate dehydrogenase [NAD(+)], cytoplasmic (Gpd1, P13707); Glycerol-3-phosphate dehydrogenase [NAD(+)], cytoplasmic (Gpd1, Q5DTS5); 1-Acyl-sn-glycerol-3-phosphate acyltransferase epsilon (Agpat5, Q9D1E8); 1-acyl-sn-glycerol-3-phosphate acyltransferase epsilon (Agpat5, Q8CGN6); Phosphatidate cytidylyltransferase 2 (Cds2, Q99L43); Phosphatidate cytidylyltransferase 2 (Cds2, Q6NSU1); CDP-diacylglycerol--glycerol-3-phosphate 3-phosphatidyltransferase, mitochondrial (Pgs1, Q8BHF7); CDP-diacylglycerol--glycerol-3-phosphate 3-phosphatidyltransferase, mitochondrial (Pgs1, Q8R4R7); Phosphatidylglycerophosphatase and protein-tyrosine phosphatase 1 (Ptpmt1, Q66GT5); Phosphatidylglycerophosphatase and protein-tyrosine phosphatase 1 (Ptpmt1, Q9D622); Glycerol-3-phosphate acyltransferase; Cardiolipin synthase

Genes in the diagram:
Gpam, Crls1

Metabolites:
CDP-DG(16:0/22:6(4Z,7Z,10Z,13Z,16Z,19Z)); CDP-DG(22:5(7Z,10Z,13Z,16Z,19Z)/16:1(9Z)); Clupanodonoyl-CoA; Coenzyme A; Cytidine monophosphate; Cytidine triphosphate; Dihydroxyacetone phosphate; Glycerol 3-phosphate; Hydrogen Ion; LysoPA(22:5(7Z,10Z,13Z,16Z,19Z)/0:0); NAD; NADH; PA(22:5(7Z,10Z,13Z,16Z,19Z)/16:1(9Z)); Palmitoleyl-CoA; PG(16:0/16:0); PGP(22:5(7Z,10Z,13Z,16Z,19Z)/16:1(9Z)); Phosphate; Pyrophosphate; Water

Summary:
Cardiolipin (CL) is an important component of the inner mitochondrial membrane where it constitutes about 20% of the total lipid composition. It is essential for the optimal function of numerous enzymes that are involved in mitochondrial energy metabolism (Wikipedia). Cardiolipin biosynthesis occurs mainly in the mitochondria, but there also exists an alternative synthesis route for CDP-diacylglycerol that takes place in the endoplasmic reticulum. This second route may supplement this pathway. All membrane-localized enzymes are coloured dark green in the image. First, dihydroxyacetone phosphate (or glycerone phosphate) from glycolysis is used by the cytosolic enzyme glycerol-3-phosphate dehydrogenase [NAD(+)] to synthesize sn-glycerol 3-phosphate. Second, the mitochondrial outer membrane enzyme glycerol-3-phosphate acyltransferase esterifies an acyl-group to the sn-1 position of sn-glycerol 3-phosphate to form 1-acyl-sn-glycerol 3-phosphate (lysophosphatidic acid or LPA). Third, the enzyme 1-acyl-sn-glycerol-3-phosphate acyltransferase converts LPA into phosphatidic acid (PA or 1,2-diacyl-sn-glycerol 3-phosphate) by esterifying an acyl-group to the sn-2 position of the glycerol backbone. PA is then transferred to the inner mitochondrial membrane to continue cardiolipin synthesis. Fourth, magnesium-dependent phosphatidate cytidylyltransferase catalyzes the conversion of PA into CDP-diacylglycerol. Fifth, CDP-diacylglycerol--glycerol-3-phosphate 3-phosphatidyltransferase synthesizes phosphatidylglycerophosphate (PGP). Sixth, phosphatidylglycerophosphatase and protein-tyrosine phosphatase dephosphorylates PGP to form phosphatidylglycerol (PG). Last, cardiolipin synthase catalyzes the synthesis of cardiolipin by transferring a phosphatidyl group from a second CDP-diacylglycerol to PG. It requires a divalent metal cation cofactor.

References:
PMID 3027100, PMID 3755721, PMID 3015943, PMID 1721057, PMID 16682971, PMID 16141072